Cardiolipin Biosynthesis CL(10:0/i-15:0/17:0/22:0) (SMP0181412, PW183104)

Organism: Homo sapiens
Category: Metabolite Pathway / Metabolic

Summary
Cardiolipin (CL) is an important component of the inner mitochondrial membrane where it constitutes about 20% of the total lipid composition. It is essential for the optimal function of numerous enzymes that are involved in mitochondrial energy metabolism (Wikipedia). Cardiolipin biosynthesis occurs mainly in the mitochondria, but there also exists an alternative synthesis route for CDP-diacylglycerol that takes place in the endoplasmic reticulum. This second route may supplement this pathway. All membrane-localized enzymes are coloured dark green in the image. First, dihydroxyacetone phosphate (or glycerone phosphate) from glycolysis is used by the cytosolic enzyme glycerol-3-phosphate dehydrogenase [NAD(+)] to synthesize sn-glycerol 3-phosphate. Second, the mitochondrial outer membrane enzyme glycerol-3-phosphate acyltransferase esterifies an acyl-group to the sn-1 position of sn-glycerol 3-phosphate to form 1-acyl-sn-glycerol 3-phosphate (lysophosphatidic acid or LPA). Third, the enzyme 1-acyl-sn-glycerol-3-phosphate acyltransferase converts LPA into phosphatidic acid (PA or 1,2-diacyl-sn-glycerol 3-phosphate) by esterifying an acyl-group to the sn-2 position of the glycerol backbone. PA is then transferred to the inner mitochondrial membrane to continue cardiolipin synthesis. Fourth, magnesium-dependent phosphatidate cytidylyltransferase catalyzes the conversion of PA into CDP-diacylglycerol. Fifth, CDP-diacylglycerol--glycerol-3-phosphate 3-phosphatidyltransferase synthesizes phosphatidylglycerophosphate (PGP). Sixth, phosphatidylglycerophosphatase and protein-tyrosine phosphatase dephosphorylates PGP to form phosphatidylglycerol (PG). Last, cardiolipin synthase catalyzes the synthesis of cardiolipin by transferring a phosphatidyl group from a second CDP-diacylglycerol to PG. It requires a divalent metal cation cofactor.

References
PMID 16678169, PMID 21173190, PMID 22409430, PMID 16460752, PMID 24549054, PMID 7772607, PMID 14702039, PMID 17974005